One subsystem of AGORA2 Streptococcus pneumoniae GA47502, a genome-scale metabolic model of Streptococcus pneumoniae GA47502, version 2.01: 11 reactions and 1 gene.

reaction | equation | compartment | EC | gene rule | PMID
adenosylcobyric acid synthase (glutamine-hydrolysing) | Adenosyl cobyrinate diamide + 4 ATP + 4 L-glutamine + 4 H2O -> adenosyl-cobyric acid + 4 ADP + 4 L-glutamate + 4 H+ + 4 phosphate | cytosol | 6.3.5.10 | 760839.3.1703.peg | -
Cobinamide adenyltransferase | ATP + Cobinamide + H+ <-> Adenosyl cobinamide + triphosphate(5-) | cytosol | 2.5.1.17 | - | -
Adenosyl cobinamide kinase | Adenosyl cobinamide + ATP -> Adenosyl cobinamide phosphate + ADP + H+ | cytosol | 2.7.1.156 | - | -
Adenosyl cobinamide phosphate guanyltransferase | Adenosyl cobinamide phosphate + GTP + H+ -> Adenosine-GDP-cobinamide + Diphosphate | cytosol | 2.7.1.156 | - | -
Adenosylcobalamin 5-phosphate synthase | Adenosine-GDP-cobinamide + N1-(alpha-D-ribosyl)-5,6-dimethylbenzimidazole -> Adenosylcobalamin + GMP + H+ | cytosol | 3.1.3.73 | - | -
Oxygen Independent coproporphyrinogen-III oxidase | 2 S-Adenosyl-L-methionine + Coproporphyrinogen III -> 2 CO2 + 2 5-Deoxyadenosine + 2 L-methionine + Protoporphyrinogen IX | cytosol | 1.3.99.22 | - | -
protoporphyrinogen oxidase (anaerobic) | 3 Fumarate + Protoporphyrinogen IX -> Protoporphyrin + 3 Succinate | cytosol | 1.3.3.4 | - | -
alpha-ribazole 5-phosphate phosphatase | N1-(5-Phospho-alpha-D-ribosyl)-5,6-dimethylbenzimidazole + H2O -> phosphate + N1-(alpha-D-ribosyl)-5,6-dimethylbenzimidazole | cytosol | 3.1.3.- | - | -
uroporphyrinogen methyltransferase | 2 S-Adenosyl-L-methionine + Uroporphyrinogen III -> 2 S-Adenosyl-L-homocysteine + dihydrosirohydrochlorin + H+ | cytosol | 2.1.1.107 | - | -
sirohydrochlorin dehydrogenase (NAD) | dihydrosirohydrochlorin + NAD+ -> H+ + NADH + sirohydrochlorin | cytosol | 1.3.1.76, 2.1.1.107 | - | -
sirohydrochlorin ferrochelatase | Fe2+ + sirohydrochlorin -> 3 H+ + Siroheme | cytosol | 2.1.1.107, 1.3.1.76, 4.99.1.4 | - | -

Subsystem: Vitamin B12 metabolism